A KEGG organism pathway
Organism: Rhodospirillum rubrum F11 (Prokaryotes > Bacteria > Alphaproteobacteria > Rhodospirillum)
Genes are placed on KEGG's reference pathway by orthology. The organism may not use every step.

[Reactions]
- trans-3-Chloro-2-propene-1-ol => trans-3-Chloroallyl aldehyde. trans-3-Chloro-2-propene-1-ol + NAD+ <=> trans-3-Chloroallyl aldehyde + NADH + H+ (R05233, EC 1.1.1.1). Catalysed by S-(hydroxymethyl)glutathione dehydrogenase / alcohol dehydrogenase: F11_17450; alcohol dehydrogenase: F11_04795.
- cis-3-Chloro-2-propene-1-ol => cis-3-Chloroallyl aldehyde. cis-3-Chloro-2-propene-1-ol + NAD+ <=> cis-3-Chloroallyl aldehyde + NADH + H+ (R05234, EC 1.1.1.1). Catalysed by S-(hydroxymethyl)glutathione dehydrogenase / alcohol dehydrogenase: F11_17450; alcohol dehydrogenase: F11_04795.
- Acetylene => Ethylene. Acetylene + Reduced ferredoxin + 2 H+ + ATP + H2O <=> Ethylene + Oxidized ferredoxin + ADP + Orthophosphate (R05496, EC 1.18.6.1). Catalysed by nitrogenase delta subunit: F11_07195; nitrogenase molybdenum-iron protein alpha chain: F11_05210, F11_07200, F11_03965, F11_04075; nitrogenase iron protein NifH: nifH (F11_05205), F11_04080, nifH (F11_07205); nitrogenase molybdenum-iron protein beta chain: F11_05215, F11_03960, F11_04070, F11_07190.

This pathway is Chloroalkane and chloroalkene degradation - Rhodospirillum rubrum F11.
KEGG pathway rrf00625
Class: Metabolism > Xenobiotics biodegradation and metabolism
